# Cardiolipin Biosynthesis CL(8:0/8:0/15:0/25:0) (SMP0345694)

Organism: Mus musculus
Category: Metabolite Pathway / Metabolic

## Reactions among these elements
1. Dihydroxyacetone phosphate + NADH => Glycerol 3-phosphate + NAD; catalysed by Glycerol-3-phosphate dehydrogenase [NAD(+)], cytoplasmic (Gpd1)
2. Octanoyl-CoA + Glycerol 3-phosphate => Coenzyme A + LysoPA(8:0/0:0); catalysed by Glycerol-3-phosphate acyltransferase (Gpam)
3. LysoPA(8:0/0:0) + Octanoyl-CoA => Coenzyme A + PA(8:0/8:0); catalysed by 1-Acyl-sn-glycerol-3-phosphate acyltransferase epsilon

## Proteins
Glycerol-3-phosphate dehydrogenase [NAD(+)], cytoplasmic (Gpd1, P13707); Glycerol-3-phosphate dehydrogenase [NAD(+)], cytoplasmic (Gpd1, Q5DTS5); 1-Acyl-sn-glycerol-3-phosphate acyltransferase epsilon (Agpat5, Q9D1E8); 1-acyl-sn-glycerol-3-phosphate acyltransferase epsilon (Agpat5, Q8CGN6); Phosphatidate cytidylyltransferase 2 (Cds2, Q99L43); Phosphatidate cytidylyltransferase 2 (Cds2, Q6NSU1); CDP-diacylglycerol--glycerol-3-phosphate 3-phosphatidyltransferase, mitochondrial (Pgs1, Q8BHF7); CDP-diacylglycerol--glycerol-3-phosphate 3-phosphatidyltransferase, mitochondrial (Pgs1, Q8R4R7); Phosphatidylglycerophosphatase and protein-tyrosine phosphatase 1 (Ptpmt1, Q66GT5); Phosphatidylglycerophosphatase and protein-tyrosine phosphatase 1 (Ptpmt1, Q9D622); Glycerol-3-phosphate acyltransferase; Cardiolipin synthase

## Genes in the diagram
Gpam, Crls1

## Metabolites
CDP-DG(15:0/25:0); Coenzyme A; Cytidine monophosphate; Cytidine triphosphate; Dihydroxyacetone phosphate; Glycerol 3-phosphate; Hydrogen Ion; LysoPA(8:0/0:0); NAD; NADH; Octanoyl-CoA; PA(8:0/8:0); PG(16:0/16:0); Phosphate; Pyrophosphate; Water

## Description
Cardiolipin (CL) is an important component of the inner mitochondrial membrane where it constitutes about 20% of the total lipid composition. It is essential for the optimal function of numerous enzymes that are involved in mitochondrial energy metabolism (Wikipedia). Cardiolipin biosynthesis occurs mainly in the mitochondria, but there also exists an alternative synthesis route for CDP-diacylglycerol that takes place in the endoplasmic reticulum. This second route may supplement this pathway. All membrane-localized enzymes are coloured dark green in the image. First, dihydroxyacetone phosphate (or glycerone phosphate) from glycolysis is used by the cytosolic enzyme glycerol-3-phosphate dehydrogenase [NAD(+)] to synthesize sn-glycerol 3-phosphate. Second, the mitochondrial outer membrane enzyme glycerol-3-phosphate acyltransferase esterifies an acyl-group to the sn-1 position of sn-glycerol 3-phosphate to form 1-acyl-sn-glycerol 3-phosphate (lysophosphatidic acid or LPA). Third, the enzyme 1-acyl-sn-glycerol-3-phosphate acyltransferase converts LPA into phosphatidic acid (PA or 1,2-diacyl-sn-glycerol 3-phosphate) by esterifying an acyl-group to the sn-2 position of the glycerol backbone. PA is then transferred to the inner mitochondrial membrane to continue cardiolipin synthesis. Fourth, magnesium-dependent phosphatidate cytidylyltransferase catalyzes the conversion of PA into CDP-diacylglycerol. Fifth, CDP-diacylglycerol--glycerol-3-phosphate 3-phosphatidyltransferase synthesizes phosphatidylglycerophosphate (PGP). Sixth, phosphatidylglycerophosphatase and protein-tyrosine phosphatase dephosphorylates PGP to form phosphatidylglycerol (PG). Last, cardiolipin synthase catalyzes the synthesis of cardiolipin by transferring a phosphatidyl group from a second CDP-diacylglycerol to PG. It requires a divalent metal cation cofactor.

## References
PMID 3027100, PMID 3755721, PMID 3015943, PMID 1721057, PMID 16682971, PMID 16141072